One subsystem of Pichia pastoris (Fxe/biomodels), a genome-scale metabolic model of Komagataella pastoris: 6 reactions.

1. octanoyl-[acp]:protein N6-octanoyltransferase
   Octanoyl-[acp] + Apoprotein -> Acyl-carrier protein + Enzyme N6-(octanoyl)lysine  (mitochondria)

2. protein N6-(octanoyl)lysine:sulfur sulfurtransferase
   Enzyme N6-(octanoyl)lysine + 2 Sulfur + 2 S-Adenosyl-L-methionine -> Enzyme N6-(lipoyl)lysine + 2 L-Methionine + 2 5'-Deoxyadenosine  (mitochondria)

3. ATP:lipoate adenylyltransferase
   ATP + Lipoate -> Diphosphate + Lipoyl-AMP  (cytoplasm)

4. lipoate protein ligase
   Lipoyl-AMP + Apoprotein -> AMP + Protein N6-(lipoyl)lysine  (cytoplasm)

5. octanoyl-[acp]:sulfur sulfurtransferase
   Octanoyl-[acp] + 2 Sulfur + 2 S-Adenosyl-L-methionine -> 2 L-Methionine + 2 5'-Deoxyadenosine + Lipoyl-[acp]  (mitochondria)

6. lipoyl-[acp]:protein N6-lipoyltransferase
   Apoprotein + Lipoyl-[acp] -> Enzyme N6-(lipoyl)lysine + Acyl-carrier protein  (mitochondria)

Subsystem: Lipoic acid metabolism